AGORA2 Fusobacterium nucleatum subsp vincentii 3 1 27: Nucleotide salvage pathway
Organism: Fusobacterium nucleatum subsp vincentii 3 1 27
4 reactions and 5 genes.

1. Adenine Phosphoribosyltransferase (ADPT), EC 2.4.2.7, 2.4.2.8
   Adenine + 5-Phospho-alpha-D-ribose 1-diphosphate -> AMP + Diphosphate  (cytosol)
   Genes: 469602.3.peg.1727 or 469602.3.peg.258

2. Guanine Phosphoribosyltransferase (GUAPRT), EC 2.4.2.22, 2.4.2.7, 2.4.2.8
   Guanine + 5-Phospho-alpha-D-ribose 1-diphosphate -> GMP + Diphosphate  (cytosol)
   Genes: 469602.3.peg.1825

3. Hypoxanthine Phosphoribosyltransferase (Hypoxanthine) (HXPRT), EC 2.4.2.8
   Hypoxanthine + 5-Phospho-alpha-D-ribose 1-diphosphate -> IMP + Diphosphate  (cytosol)
   Genes: 469602.3.peg.1825

4. uracil phosphoribosyltransferase (UPPRT), EC 2.4.2.9
   5-Phospho-alpha-D-ribose 1-diphosphate + uracil -> Diphosphate + UMP  (cytosol)
   Genes: (469602.3.peg.1411 and 469602.3.peg.1966) or 469602.3.peg.1966

Genes: 469602.3.peg.1727, 469602.3.peg.258, 469602.3.peg.1825, 469602.3.peg.1411, 469602.3.peg.1966